# RNA polymerase - Sphingobacterium sp. CZ-2
KEGG pathway sphz03020
Organism: Sphingobacterium sp. CZ-2 (Prokaryotes > Bacteria > Bacteroidota > Sphingobacterium)
The steps and any description are KEGG's general ones. This genome's genes are matched to them by orthology.
Class: Genetic Information Processing > Transcription

Genes
  rpoB (E3D81_09325): DNA-directed RNA polymerase subunit beta [K03043; EC 2.7.7.6]
  rpoC (E3D81_09330): DNA-directed RNA polymerase subunit beta' [K03046; EC 2.7.7.6]
  E3D81_02625: DNA-directed RNA polymerase subunit alpha [K03040; EC 2.7.7.6]
